One subsystem of 446.995 (emmamglass/PATHGENN), a genome-scale metabolic model of Legionella pneumophila: 3 reactions and 2 genes.
The model file names no subsystems; reactions are grouped by the subsystem or pathway that their identifiers have in BiGG, VMH, KEGG or MetaCyc, so a group may be only a fragment of its pathway.
Identifiers like lpf:lpl1795 are KEGG genes, often of other species, which seem to stand in for this genome's matching genes.

1. Acetoacetate:CoA ligase (AMP-forming), EC 6.2.1.16
   ATP + CoA + Acetoacetate => PPi + AMP + H+ + Acetoacetyl-CoA  (cytosol)
   Genes: lpf:lpl1795

2. (S,S)-Butane-2,3-diol:NAD+ oxidoreductase, EC 1.1.1.76
   (S,S)-2,3-Butanediol + NAD <=> NADH + H+ + ACTN  (cytosol)
   Genes: bdq:CIK05_08245

3. Acetoin:NAD+ oxidoreductase, EC 1.1.1.-, 1.1.1.304, 1.1.1.5
   ACTN + NAD <=> DTYL + NADH + H+  (cytosol)
   Genes: bdq:CIK05_08245

Genes: lpf:lpl1795, bdq:CIK05_08245

Subsystem: Butanoate metabolism